Cardiolipin Biosynthesis CL(10:0/16:1(9Z)/22:1(11Z)/24:1(9Z)) (PW005605)

Organism: Saccharomyces cerevisiae S288C
Source: YMDB

Proteins:
Probable 1-acyl-sn-glycerol-3-phosphate acyltransferase (SLC1, YDL052C, P33333); Glycerol-3-phosphate O-acyltransferase 1 (GPT1, YBL011W, P32784); Glycerol-3-phosphate O-acyltransferase 2 (GPT2, YKR067W, P36148); Lysophospholipid acyltransferase (ALE1, YOR175C, Q08548); CDP-diacylglycerol--glycerol-3-phosphate 3-phosphatidyltransferase (PGS1, YCL004W, P25578); Phosphatidate cytidylyltransferase (CDS1, YBR029C, P38221); Cardiolipin synthase (CRD1, YDL142C, Q07560); Lipase 5 (TGL5, YOR081C, Q12043); Lipase 4 (TGL4, YKR089C, P36165); Phosphatidylglycerophosphatase GEP4, mitochondrial (GEP4, YHR100C, P38812); Taz1p (N1NWI7); Cld1p (N1P9W4); Mitochondrial distribution and morphology protein 35 (MDM35, YKL053C-A, O60200); Mitochondrial distribution and morphology protein 10 (MDM10, YAL010C, P18409); Maintenance of mitochondrial morphology protein 1 (MMM1, YLL006W, P41800); Mitochondrial distribution and morphology protein 34 (MDM34, YGL219C, P53083); Phosphatidate cytidylyltransferase, mitochondrial (TAM41, YGR046W, P53230); Protein UPS1, mitochondrial (UPS1, YLR193C, Q05776); Lysophosphatidic acid:oleoyl-CoA acyltransferase 1 (LOA1, YPR139C, Q06508); Mitochondrial distribution and morphology protein 12 (MDM12, YOL009C, Q92328)

Metabolites:
Coenzyme A; Glycerol 3-phosphate; Pyrophosphate; LPA(16:0/0:0); Cytidine triphosphate; Palmityl-CoA; Dihydroxyacetone phosphate; Cytidine monophosphate; NADPH; NADP; hexadec-2-enoyl-CoA; palmitoyl-CoA; hydron; water; phosphate; PA(16:0/16:1(9Z)); CL(10:0/16:1(9Z)/22:1(11Z)/24:1(9Z)); 1-MLCL(0:0/16:0/16:0/16:0); 2-MLCL(16:0/16:0/16:0/0:0); CDP-DG(10:0/16:1(9Z)); CDP-DG(16:0/16:0); PA(10:0/16:1(9Z)); PGP(16:0/16:0); PG(16:0/16:0); Glycerone phosphate

Reactions of these enzymes among the pathway's metabolites:
1. CDP-DG(16:0/16:0) + Glycerol 3-phosphate => PGP(16:0/16:0) + hydron + Cytidine monophosphate; enzyme: CDP-diacylglycerol--glycerol-3-phosphate 3-phosphatidyltransferase (PGS1)
2. PGP(16:0/16:0) + water => phosphate + PG(16:0/16:0); enzyme: Phosphatidylglycerophosphatase GEP4, mitochondrial (GEP4)
3. PG(16:0/16:0) + CDP-DG(16:0/16:0) => Cytidine monophosphate + Hydrogen Ion + CL(10:0/16:1(9Z)/22:1(11Z)/24:1(9Z)); enzyme: Cardiolipin synthase (CRD1)
4. CL(10:0/16:1(9Z)/22:1(11Z)/24:1(9Z)) => 1-MLCL(0:0/16:0/16:0/16:0); enzyme: Cld1p (N1P9W4)
5. PA(10:0/16:1(9Z)) + Hydrogen Ion + Cytidine triphosphate => Pyrophosphate + CDP-DG(10:0/16:1(9Z)); enzyme: Phosphatidate cytidylyltransferase (CDS1), Phosphatidate cytidylyltransferase, mitochondrial (TAM41)
6. CDP-DG(10:0/16:1(9Z)) + Glycerol 3-phosphate => PGP(16:0/16:0) + Hydrogen Ion + Cytidine monophosphate; enzyme: CDP-diacylglycerol--glycerol-3-phosphate 3-phosphatidyltransferase (PGS1)
7. 2-MLCL(16:0/16:0/16:0/0:0) => CL(10:0/16:1(9Z)/22:1(11Z)/24:1(9Z)); enzyme: Taz1p (N1NWI7)